Cardiolipin Biosynthesis CL(8:0/12:0/i-21:0/i-21:0) (SMP0227502)

Organism: Homo sapiens
Category: Metabolite Pathway / Metabolic

Summary
Cardiolipin (CL) is an important component of the inner mitochondrial membrane where it constitutes about 20% of the total lipid composition. It is essential for the optimal function of numerous enzymes that are involved in mitochondrial energy metabolism (Wikipedia). Cardiolipin biosynthesis occurs mainly in the mitochondria, but there also exists an alternative synthesis route for CDP-diacylglycerol that takes place in the endoplasmic reticulum. This second route may supplement this pathway. All membrane-localized enzymes are coloured dark green in the image. First, dihydroxyacetone phosphate (or glycerone phosphate) from glycolysis is used by the cytosolic enzyme glycerol-3-phosphate dehydrogenase [NAD(+)] to synthesize sn-glycerol 3-phosphate. Second, the mitochondrial outer membrane enzyme glycerol-3-phosphate acyltransferase esterifies an acyl-group to the sn-1 position of sn-glycerol 3-phosphate to form 1-acyl-sn-glycerol 3-phosphate (lysophosphatidic acid or LPA). Third, the enzyme 1-acyl-sn-glycerol-3-phosphate acyltransferase converts LPA into phosphatidic acid (PA or 1,2-diacyl-sn-glycerol 3-phosphate) by esterifying an acyl-group to the sn-2 position of the glycerol backbone. PA is then transferred to the inner mitochondrial membrane to continue cardiolipin synthesis. Fourth, magnesium-dependent phosphatidate cytidylyltransferase catalyzes the conversion of PA into CDP-diacylglycerol. Fifth, CDP-diacylglycerol--glycerol-3-phosphate 3-phosphatidyltransferase synthesizes phosphatidylglycerophosphate (PGP). Sixth, phosphatidylglycerophosphatase and protein-tyrosine phosphatase dephosphorylates PGP to form phosphatidylglycerol (PG). Last, cardiolipin synthase catalyzes the synthesis of cardiolipin by transferring a phosphatidyl group from a second CDP-diacylglycerol to PG. It requires a divalent metal cation cofactor.

Proteins
Glycerol-3-phosphate dehydrogenase [NAD(+)], cytoplasmic (GPD1, P21695); 1-Acyl-sn-glycerol-3-phosphate acyltransferase epsilon (AGPAT5, Q9NUQ2); Phosphatidate cytidylyltransferase 2 (CDS2, O95674); CDP-diacylglycerol--glycerol-3-phosphate 3-phosphatidyltransferase, mitochondrial (PGS1, Q32NB8); Phosphatidylglycerophosphatase and protein-tyrosine phosphatase 1 (PTPMT1, Q8WUK0); Cardiolipin synthase (CRLS1, Q9UJA2); Glycerol-3-phosphate acyltransferase

Genes in the diagram
GPAM

Metabolites
CDP-DG(i-21:0/i-21:0); Coenzyme A; Cytidine monophosphate; Cytidine triphosphate; Dihydroxyacetone phosphate; Glycerol 3-phosphate; Hydrogen Ion; Lauroyl-CoA; LysoPA(8:0/0:0); NAD; NADH; Octanoyl-CoA; PA(8:0/12:0); PG(16:0/16:0); Phosphate; Pyrophosphate; Water

Reactions among these elements
1. Dihydroxyacetone phosphate + NADH => Glycerol 3-phosphate + NAD; catalysed by Glycerol-3-phosphate dehydrogenase [NAD(+)], cytoplasmic (GPD1)
2. Octanoyl-CoA + Glycerol 3-phosphate => Coenzyme A + LysoPA(8:0/0:0); catalysed by Glycerol-3-phosphate acyltransferase (GPAM)
3. LysoPA(8:0/0:0) + Lauroyl-CoA => Coenzyme A + PA(8:0/12:0); catalysed by 1-Acyl-sn-glycerol-3-phosphate acyltransferase epsilon

References
PMID 16678169, PMID 21173190, PMID 22409430, PMID 16460752, PMID 24549054, PMID 7772607, PMID 14702039, PMID 17974005